One subsystem of 32019.101 (emmamglass/Bacterial_Pathogens_GENRE_Database), a genome-scale metabolic model of Campylobacter fetus subsp. fetus: 8 reactions and 10 genes.
The model file names no subsystems; reactions are grouped by the subsystem or pathway that their identifiers have in BiGG, VMH, KEGG or MetaCyc, so a group may be only a fragment of its pathway.
Identifiers like cff:CFF8240_0969 are KEGG genes, often of other species, which seem to stand in for this genome's matching genes.

1. Hydroxymethylpyrimidine Kinase (Phosphorylating), EC 2.7.1.49
   Toxopyrimidine + ATP ⇌ ADP + H+ + 4-Amino-5-phosphomethyl-2-methylpyrimidine  (cytosol)
   Genes: cff:CFF8240_0969

2. Hydroxymethylpyrimidine Phosphokinase, EC 2.7.4.7
   4-Amino-5-phosphomethyl-2-methylpyrimidine + ATP ⇌ ADP + 4-Amino-2-methyl-5-diphosphomethylpyrimidine  (cytosol)
   Genes: cff:CFF8240_0969

3. Tmp-Ppase, EC 2.5.1.3
   4-Methyl-5--2-phosphoethyl-thiazole + 4-Amino-2-methyl-5-diphosphomethylpyrimidine + H+ ⇌ Thiamine phosphate + PPi  (cytosol)
   Genes: pbk:Back11_63430 or cff:CFF8240_1234 or cff:CFF8240_0773

4. ATP:thiamin-phosphate phosphotransferase, EC 2.7.4.16
   ATP + Thiamine phosphate → TPP + ADP  (cytosol)
   Genes: fin:KQS_13370 or cff:CFF8240_0088

5. Thiamin Diphosphate Phosphohydrolase, EC 3.6.1.15
   H2O + TPP ⇌ Phosphate + H+ + Thiamine phosphate  (cytosol)
   Genes: psuu:Psuf_007680

6. Rxnqt-4191.D, EC 3.1.3.-, 3.1.3.100, 3.1.3.2
   H2O + Thiamine phosphate → Thiamin + Phosphate + H+  (cytosol)
   Genes: llm:llmg_1854 or psuu:Psuf_007680

7. 1-Deoxy-D-Xylulose-5-Phosphate Synthase, EC 2.2.1.7
   Pyruvate + H+ + Glyceraldehyde3-phosphate → CO2 + 1-deoxy-D-xylulose5-phosphate  (cytosol)
   Genes: cft:CFF04554_0264

8. rxn02485
   Toxopyrimidine → AIR  (cytosol)
   Genes: cff:CFF8240_0410

Genes: pbk:Back11_63430, cff:CFF8240_1234, cff:CFF8240_0773, fin:KQS_13370, cff:CFF8240_0088, llm:llmg_1854, psuu:Psuf_007680, cff:CFF8240_0969, cft:CFF04554_0264, cff:CFF8240_0410

Subsystem: Thiamine metabolism